One subsystem of Fischerella-sp-NIES-3754 (paromita98/RECONSTRUCTION-OF-GENOME-SCALE-METABOLIC-MODEL), a genome-scale metabolic model of an organism or community that the file does not name: 3 reactions and 3 genes.

1. 3-oxoadipate:NAD+ oxidoreductase, EC 1.3.1.32
   H+ + NADH + Maleylacetate => NAD + 3-Oxoadipate  (cytosol)
   Genes: NZ_AP017305_1_109127_107763 or NZ_AP017305_1_5547759_5546338 or NZ_AP017305_1_5583292_5581853

2. 3-oxoadipate:NADP+ oxidoreductase, EC 1.3.1.32
   H+ + NADPH + Maleylacetate => NADP + 3-Oxoadipate  (cytosol)
   Genes: NZ_AP017305_1_109127_107763 or NZ_AP017305_1_5547759_5546338 or NZ_AP017305_1_5583292_5581853

3. maleylacetate reductase, EC 1.3.1.32
   H+ + NADH + 5-Methylmaleylacetate => NAD + 2-Methyl-3-oxoadipate  (cytosol)
   Genes: NZ_AP017305_1_109127_107763 or NZ_AP017305_1_5547759_5546338 or NZ_AP017305_1_5583292_5581853

Genes: NZ_AP017305_1_109127_107763, NZ_AP017305_1_5547759_5546338, NZ_AP017305_1_5583292_5581853

Subsystem: gamma-hexachlorocyclohexane degradation